Thiamine metabolism in Sarcina nov ERR2221284
Subsystem of AGORA2 Sarcina nov ERR2221284, a genome-scale metabolic model of Sarcina nov ERR2221284, version 2.01. It holds 8 reactions and 13 genes.

1. 4-amino-5-hydroxymethyl-2-methylpyrimidine synthetase
   5-amino-1-(5-phospho-D-ribosyl)imidazole + H2O => 4-Amino-5-hydroxymethyl-2-methylpyrimidine + glycolaldehyde + 0.5 O2 + phosphate  (cytosol)
   Genes: ERR2221284.contigs.RAST.CDS.1030

2. hydroxymethylpyrimidine kinase (ATP), EC 2.7.1.49
   4-Amino-5-hydroxymethyl-2-methylpyrimidine + ATP => 4-Amino-2-methyl-5-phosphomethylpyrimidine + ADP + H+  (cytosol)
   Genes: ERR2221284.contigs.RAST.CDS.1733

3. phosphomethylpyrimidine kinase, EC 2.7.4.7
   4-Amino-2-methyl-5-phosphomethylpyrimidine + ATP => 2-Methyl-4-amino-5-hydroxymethylpyrimidine diphosphate + ADP  (cytosol)
   Genes: ERR2221284.contigs.RAST.CDS.1733

4. thiamine-phosphate diphosphorylase, EC 2.5.1.3
   2-Methyl-4-amino-5-hydroxymethylpyrimidine diphosphate + 4-Methyl-5-(2-phosphoethyl)-thiazole + H+ => Diphosphate + Thiamin monophosphate  (cytosol)
   Genes: ERR2221284.contigs.RAST.CDS.1736

5. thiazole phosphate synthesis
   ATP + L-cysteine + 1-deoxy-D-xylulose 5-phosphate + L-tyrosine => 4-Hydroxy-benzyl alcohol + 4-Methyl-5-(2-phosphoethyl)-thiazole + L-alanine + AMP + CO2 + H2O + H+ + Diphosphate  (cytosol)
   Genes: (ERR2221284.contigs.RAST.CDS.1817 or ERR2221284.contigs.RAST.CDS.1094 or ERR2221284.contigs.RAST.CDS.3058 or ERR2221284.contigs.RAST.CDS.3011 or ERR2221284.contigs.RAST.CDS.1719) and unknown gene and ERR2221284.contigs.RAST.CDS.1028 and unknown gene and ERR2221284.contigs.RAST.CDS.1027 and unknown gene

6. Thiamin Pyrophosphokinase (Ec 2.7.6.2)
   ATP + Thiamin => AMP + H+ + Thiamine diphosphate  (cytosol)
   Genes: ERR2221284.contigs.RAST.CDS.854

7. thiaminase, EC 3.5.99.2
   H2O + Thiamin => 4-Amino-5-hydroxymethyl-2-methylpyrimidine + 4-Methyl-5-(2-hydroxyethyl)-thiazole + H+  (cytosol)
   Genes: ERR2221284.contigs.RAST.CDS.1735

8. hydroxyethylthiazole kinase, EC 2.7.1.50
   4-Methyl-5-(2-hydroxyethyl)-thiazole + ATP => 4-Methyl-5-(2-phosphoethyl)-thiazole + ADP + H+  (cytosol)
   Genes: ERR2221284.contigs.RAST.CDS.1734